Path2Models BMID000000142363: Carbon fixation pathways in prokaryotes
Organism: Shewanella baltica OS117
28 reactions and 57 genes.
The model assigns no subsystems; reactions are grouped by the KEGG pathway of their KEGG reaction, so a group may be only a fragment of its pathway. Arrows are two-way because the pipeline did not curate directions.

reaction | equation | compartment | EC | gene rule | PMID
MNXR4958_i: Succinate:CoA ligase (ADP-forming) | ADP + phosphate + succinyl-CoA(5-) <=> CoA + succinate(2-) + ATP | intracellular | 6.2.1.4, 6.2.1.5 | Sbal117_2649 or Sbal117_2650 | -
MNXR55430_i: Succinate:(acceptor) oxidoreductase | H(+) + succinate(2-) + FAD <=> H(+) + FADH2 + fumarate(2-) | intracellular | 1.3.5.1, 1.3.99.1 | Sbal117_0955 or Sbal117_2653 or Sbal117_2654 or Sbal117_2655 or Sbal117_2656 or Sbal117_3903 or Sbal117_3904 or Sbal117_3905 or Sbal117_4093 or Sbal117_4094 or Sbal117_4095 or Sbal117_4096 | -
MNXR2338_i: (S)-malate hydro-lyase (fumarate-forming) | H2O + fumarate(2-) <=> (S)-malate | intracellular | 4.2.1.2 | Sbal117_2037 or Sbal117_3958 | -
MNXR3464_i: (S)-malate:NAD+ oxidoreductase | H(+) + NADH(2-) + oxaloacetate <=> NAD(+) + (S)-malate | intracellular | 1.1.1.299, 1.1.1.37, 1.1.1.38 | Sbal117_0746 | -
MNXR14596_i: succinyl-CoA:malate CoA-transferase | succinyl-CoA(5-) + (S)-malate <=> (S)-malyl-CoA + succinate(2-) | intracellular | 2.8.3.- | Sbal117_2649 or Sbal117_2650 | -
MNXR2899_i: (S)-3-Hydroxybutanoyl-CoA:NAD+ oxidoreductase | H(+) + NADH(2-) + acetoacetyl-CoA(4-) <=> (S)-3-hydroxybutanoyl-CoA(4-) + NAD(+) | intracellular | 1.1.1.157, 1.1.1.211, 1.1.1.35 | Sbal117_0021 or Sbal117_2899 | -
MNXR1863_i: (S)-3-Hydroxybutanoyl-CoA hydro-lyase | H2O + crotonoyl-CoA(4-) <=> (S)-3-hydroxybutanoyl-CoA(4-) | intracellular | 4.2.1.-, 4.2.1.116, 4.2.1.17, 4.2.1.55 | Sbal117_0021 or Sbal117_2899 | -
MNXR3644_i: 5-methyltetrahydrofolate:NAD+ oxidoreductase | H(+) + NADH(2-) + (6R)-5,10-methylenetetrahydrofolate <=> 5-methyltetrahydrofolate(2-) + NAD(+) | intracellular | 1.5.1.20 | Sbal117_3931 | -
MNXR30609_i: isocitrate hydro-lyase (cis-aconitate-forming) | H2O + cis-aconitate(3-) <=> isocitrate(3-) | intracellular | 4.2.1.3 | Sbal117_4064 or Sbal117_4206 | -
MNXR31729_i: Isocitrate:NADP+ oxidoreductase (decarboxylating) | CO(2) + 2-oxoglutarate + NADPH <=> NADP(+) + isocitrate(3-) | intracellular | 1.1.1.42 | Sbal117_2611 or Sbal117_1475 | -
MNXR8994_i: 3-oxopropanoate:NADP+ oxidoreductase (CoA-malonylating) | H(+) + malonyl-CoA(5-) + NADPH <=> CoA + 3-oxopropanoate + NADP(+) | intracellular | 1.2.1.-, 1.2.1.18, 1.2.1.75 | Sbal117_1194 or Sbal117_1606 | -
MNXR3642_i: 5,10-methylenetetrahydrofolate:NADP+ oxidoreductase | (6R)-5,10-methylenetetrahydrofolate + NADP(+) <=> (6R)-5,10-methenyltetrahydrofolate + NADPH | intracellular | 1.5.1.5 | Sbal117_1715 | -
MNXR3641_i: 5,10-Methenyltetrahydrofolate 5-hydrolase (decyclizing) | H2O + (6R)-5,10-methenyltetrahydrofolate <=> H(+) + 10-formyltetrahydrofolate(2-) | intracellular | 3.5.4.9, 6.3.4.3 | Sbal117_1715 | -
MNXR2319_i: Formate:tetrahydrofolate ligase (ADP-forming) | ATP + formate + (6S)-5,6,7,8-tetrahydrofolate <=> 10-formyltetrahydrofolate(2-) + ADP + phosphate | intracellular | 3.5.4.9, 6.3.4.3 | Sbal117_0622 or Sbal117_0523 or Sbal117_1090 or Sbal117_1850 | -
MNXR6148_i: formate:NADP+ oxidoreductase | formate + NADP(+) <=> CO(2) + NADPH | intracellular | 1.2.1.2, 1.2.1.43 | Sbal117_0967 or Sbal117_4292 or Sbal117_4293 or Sbal117_4294 or Sbal117_4296 or Sbal117_4297 or Sbal117_4298 | -
MNXR4381_i: phosphate:oxaloacetate carboxy-lyase (adding phosphate;phosphoenolpyruvate-forming) | H(+) + oxaloacetate + phosphate <=> CO(2) + H2O + phosphoenolpyruvate | intracellular | 4.1.1.31 | Sbal117_4281 or Sbal117_4379 | -
MNXR56605_i: pyruvate:ferredoxin 2-oxidoreductase (CoA-acetylating) | H(+) + CO(2) + reduced ferredoxin + acetyl-CoA(4-) <=> CoA + oxidized ferredoxin + pyruvate | intracellular | 1.2.7.-, 1.2.7.1 | Sbal117_2803 or Sbal117_4070 or Sbal117_4071 or Sbal117_4072 | -
MNXR3972_i: 2-oxoglutarate:ferredoxin oxidoreductase (decarboxylating) | 2 H(+) + CO(2) + 2 reduced ferredoxin + succinyl-CoA(5-) <=> CoA + 2 oxidized ferredoxin + 2-oxoglutarate | intracellular | 1.2.7.3 | Sbal117_2651 or Sbal117_2652 or Sbal117_4070 | -
MNXR4414_i: ATP:pyruvate,water phosphotransferase | H2O + pyruvate + ATP <=> 2 H(+) + AMP + phosphoenolpyruvate + phosphate | intracellular | 2.7.9.2 | Sbal117_2624 or Sbal117_2366 | -
MNXR4112_i: Pyruvate:carbon-dioxide ligase (ADP-forming) | pyruvate + ATP + bicarbonate <=> H(+) + oxaloacetate + ADP + phosphate | intracellular | 6.4.1.1 | Sbal117_1127 or Sbal117_1128 or Sbal117_1129 | -
MNXR389_i: acetyl-CoA:oxaloacetate C-acetyltransferase [(pro-S)-carboxymethyl-forming, ADP-phosphorylating] | CoA + citrate + ATP <=> acetyl-CoA(4-) + oxaloacetate + ADP + phosphate | intracellular | 2.3.3.8, 4.1.3.6 | Sbal117_2657 | -
MNXR453_i: Acetate:CoA ligase (AMP-forming) | diphosphate(3-) + AMP + acetyl-CoA(4-) <=> CoA + acetate + ATP | intracellular | 6.2.1.1 | Sbal117_1869 | -
MNXR390_i: ATP:acetate phosphotransferase | acetyl phosphate(2-) + ADP <=> acetate + ATP | intracellular | 2.7.2.1, 2.7.2.15 | Sbal117_2806 | -
MNXR341_i: Acetyl-CoA:acetyl-CoA C-acetyltransferase | CoA + acetoacetyl-CoA(4-) <=> 2 acetyl-CoA(4-) | intracellular | 2.3.1.16, 2.3.1.9 | Sbal117_1605 | -
MNXR4502_i: acetyl-CoA:phosphate acetyltransferase | CoA + acetyl phosphate(2-) <=> acetyl-CoA(4-) + phosphate | intracellular | 2.3.1.8 | Sbal117_2807 | -
MNXR358_i: Acetyl-CoA:carbon-dioxide ligase (ADP-forming) | H(+) + malonyl-CoA(5-) + ADP + phosphate <=> acetyl-CoA(4-) + ATP + bicarbonate | intracellular | 6.4.1.2 | Sbal117_0572 | -
MNXR443_i: citrate hydro-lyase (cis-aconitate-forming) | H2O + cis-aconitate(3-) <=> citrate | intracellular | 4.2.1.3, 4.2.1.4 | Sbal117_4064 or Sbal117_4206 | -
MNXR4458_i: 3-Hydroxypropionyl-CoA hydro-lyase | H2O + acryloyl-CoA(4-) <=> 3-hydroxypropanoyl-CoA(4-) | intracellular | 4.2.1.116, 4.2.1.17 | Sbal117_0021 or Sbal117_2899 | -

Genes: Sbal117_1869, Sbal117_2649, Sbal117_2650, Sbal117_2037, Sbal117_3958, Sbal117_4064, Sbal117_4206, Sbal117_0746, Sbal117_0021, Sbal117_2899, Sbal117_1605, Sbal117_2807, Sbal117_2806, Sbal117_2611, Sbal117_1475, Sbal117_4281, Sbal117_4379, Sbal117_2624, Sbal117_2366, Sbal117_0572, Sbal117_1194, Sbal117_1606, Sbal117_0955, Sbal117_2653, Sbal117_2654, Sbal117_2655, Sbal117_2656, Sbal117_3903, Sbal117_3904, Sbal117_3905, Sbal117_4093, Sbal117_4094, Sbal117_4095, Sbal117_4096, Sbal117_3931, Sbal117_1715, Sbal117_0622, Sbal117_0523, Sbal117_1090, Sbal117_1850, Sbal117_2803, Sbal117_4070, Sbal117_4071, Sbal117_4072, Sbal117_2657, Sbal117_1127, Sbal117_1128, Sbal117_1129, Sbal117_2651, Sbal117_2652, Sbal117_0967, Sbal117_4292, Sbal117_4293, Sbal117_4294, Sbal117_4296, Sbal117_4297, Sbal117_4298